AGORA2 Enterococcus faecium UAA210: Inositol phosphate metabolism
Organism: Enterococcus faecium UAA210
3 reactions and 1 gene.

1. Myo-Inositol 1-Phosphatase (MI1PP), EC 3.1.3.25
   H2O + 1D-myo-inositol 1-phosphate(2-) => myo-inositol + phosphate  (cytosol)
   Genes: UE9_RS10845

2. Myo-Inositol 3-Phosphatase (MI3PP), EC 3.1.3.25
   H2O + 1D-myo-inositol 3-phosphate(2-) => myo-inositol + phosphate  (cytosol)
   Genes: UE9_RS10845

3. Myo-Inositol 4-Phosphatase (MI4PP), EC 3.1.3.25
   H2O + 1D-myo-inositol 4-phosphate(2-) => myo-inositol + phosphate  (cytosol)
   Genes: UE9_RS10845